L_lactis_310 (DriesClose/Validation-PaRMMoSaHN): adenine and adenosine salvage III
Organism: an organism or community that the file does not name
20 reactions and 7 genes.

1. Adenosine aminohydrolase, EC 3.5.4.4
   H2O + H+ + Adenosine → NH3 + Inosine  (cytosol)
   Genes: MAHDIM_02080
   KEGG R01560; MetaNetX MNXR95432

2. inosine:phosphate alpha-D-ribosyltransferase, EC 2.4.2.1
   Phosphate + Inosine ⇌ Ribose 1-phosphate + HYXN  (cytosol)
   Genes: MAHDIM_05750
   KEGG R01863; MetaNetX MNXR103347

3. IMP:diphosphate phospho-D-ribosyltransferase, EC 2.4.2.8
   PRPP + HYXN → PPi + H+ + IMP  (cytosol)
   Genes: MAHDIM_00525 or MAHDIM_08255
   KEGG R01132; MetaNetX MNXR100752

4. Deoxyinosine:orthophosphate ribosyltransferase, EC 2.4.2.2, 2.4.2.4
   Phosphate + Deoxyinosine ⇌ HYXN + deoxyribose-1-phosphate  (cytosol)
   Genes: MAHDIM_05750 or MAHDIM_07850
   KEGG R02748; MetaNetX MNXR103348

5. Deoxyguanosine:orthophosphate ribosyltransferase, EC 2.4.2.2, 2.4.2.4
   Phosphate + Deoxyguanosine ⇌ Guanine + deoxyribose-1-phosphate  (cytosol)
   Genes: MAHDIM_05750 or MAHDIM_07850
   KEGG R01969; MetaNetX MNXR103346

6. GMP:diphosphate 5-phospho-alpha-D-ribosyltransferase, EC 2.4.2.7
   PRPP + Guanine → PPi + H+ + GMP  (cytosol)
   Genes: MAHDIM_00525 or MAHDIM_03675 or MAHDIM_06525 or MAHDIM_08255
   KEGG R01229; MetaNetX MNXR100409

7. guanosine:phosphate alpha-D-ribosyltransferase, EC 2.4.2.1
   Phosphate + Guanosine ⇌ Ribose 1-phosphate + Guanine  (cytosol)
   Genes: MAHDIM_05750
   KEGG R02147; MetaNetX MNXR103345

8. Adenosine:phosphate alpha-D-ribosyltransferase, EC 2.4.2.1
   Phosphate + Adenosine ⇌ Adenine + Ribose 1-phosphate  (cytosol)
   Genes: MAHDIM_05750
   KEGG R01561; MetaNetX MNXR103343

9. AMP:diphosphate phospho-D-ribosyltransferase, EC 2.4.2.7
   PRPP + Adenine → PPi + H+ + AMP  (cytosol)
   Genes: MAHDIM_00525 or MAHDIM_03675 or MAHDIM_08255
   KEGG R00190; MetaNetX MNXR95482

10. Deoxyadenosine:orthophosphate ribosyltransferase, EC 2.4.2.1
   Phosphate + Deoxyadenosine ⇌ Adenine + deoxyribose-1-phosphate  (cytosol)
   Genes: MAHDIM_05750
   KEGG R02557; MetaNetX MNXR103344

11. deoxyuridine:orthophosphate 2-deoxy-D-ribosyltransferase, EC 2.4.2.2, 2.4.2.4
   Phosphate + Deoxyuridine ⇌ Uracil + deoxyribose-1-phosphate  (cytosol)
   Genes: MAHDIM_05750 or MAHDIM_07850
   KEGG R02484; MetaNetX MNXR97818

12. purine-nucleoside:phosphate ribosyltransferase, EC 2.4.2.1
   Phosphate + Nebularine ⇌ Ribose 1-phosphate + Purine  (cytosol)
   Genes: MAHDIM_05750
   KEGG R08368; MetaNetX MNXR103350

13. N-Ribosylnicotinamide:orthophosphate ribosyltransferase, EC 2.4.2.1
   Phosphate + N-Ribosylnicotinamide → H+ + Ribose 1-phosphate + Nicotinamide  (cytosol)
   Genes: MAHDIM_05750
   KEGG R02294; MetaNetX MNXR103048

14. Nicotinate D-ribonucleoside:orthophosphate ribosyltransferase, EC 2.4.2.1
   Phosphate + Nicotinate D-ribonucleoside → H+ + Ribose 1-phosphate + Niacin  (cytosol)
   Genes: MAHDIM_05750
   KEGG R02295; MetaNetX MNXR102011

15. Xanthosine:orthophosphate ribosyltransferase, EC 2.4.2.1
   Phosphate + Xanthosine → Ribose 1-phosphate + XAN  (cytosol)
   Genes: MAHDIM_05750
   KEGG R02297; MetaNetX MNXR103349

16. XMP:pyrophosphate phosphoribosyltransferase, EC 2.4.2.22
   PRPP + XAN → PPi + H+ + XMP  (cytosol)
   Genes: MAHDIM_00525 or MAHDIM_06525 or MAHDIM_08255
   KEGG R02142; MetaNetX MNXR105243

17. Deoxyadenosine aminohydrolase, EC 3.5.4.4
   H2O + H+ + Deoxyadenosine → NH3 + Deoxyinosine  (cytosol)
   Genes: MAHDIM_02080
   KEGG R02556; MetaNetX MNXR97076

18. 6-thioinosine 5'-monophosphate:diphosphate phospho-D-ribosyltransferase, EC 2.4.2.8
   PRPP + Mercaptopurine ⇌ PPi + 6-Thioinosine 5'-monophosphate  (cytosol)
   Genes: MAHDIM_00525 or MAHDIM_08255
   KEGG R08237; MetaNetX MNXR95099

19. 6-methylthiopurine 5'-monophosphate ribonucleotide:diphosphate phospho-D-ribosyltransferase, EC 2.4.2.8
   PRPP + 6-Methylmercaptopurine → PPi + 6-Methylthioinosine-5'-monophosphate  (cytosol)
   Genes: MAHDIM_00525 or MAHDIM_08255
   KEGG R08238; MetaNetX MNXR111796

20. 6-thioguanosine monophosphate:diphosphate phospho-D-ribosyltransferase, EC 2.4.2.8
   PRPP + Thioguanine ⇌ PPi + 6-Thioguanosine monophosphate  (cytosol)
   Genes: MAHDIM_00525 or MAHDIM_08255
   KEGG R08245; MetaNetX MNXR104799